One subsystem of Path2Models BMID000000141594, a genome-scale metabolic model of Pelagibacterium halotolerans (strain JCM 15775 / CGMCC 1.7692 / B2): 42 reactions and 73 genes.
The model assigns no subsystems; reactions are grouped by the KEGG pathway of their KEGG reaction, so a group may be only a fragment of its pathway. Arrows are two-way because the pipeline did not curate directions.

1. Acetyl-CoA:acetyl-CoA C-acetyltransferase, EC 2.3.1.16, 2.3.1.9
   CoA + acetoacetyl-CoA(4-) <=> 2 acetyl-CoA(4-)  (intracellular)
   Genes: KKY_2317 or KKY_2324 or KKY_2524

2. acetyl-CoA:enzyme N6-(dihydrolipoyl)lysine S-acetyltransferase, EC 2.3.1.12
   dihydrolipoylprotein + acetyl-CoA(4-) <=> CoA + [Dihydrolipoyllysine-residue acetyltransferase] S-acetyldihydrolipoyllysine  (intracellular)
   Genes: KKY_1385 or KKY_1383 or KKY_1384 or KKY_1387 or KKY_3186 or KKY_3645 or KKY_3646

3. R03270, EC 1.2.4.1
   H(+) + [Dihydrolipoyllysine-residue acetyltransferase] S-acetyldihydrolipoyllysine + Thiamine diphosphate <=> 2-Hydroxyethyl-ThPP + Enzyme N6-(lipoyl)lysine  (intracellular)
   Genes: KKY_1383 or KKY_1384 or KKY_3645 or KKY_3646 or KKY_1385 or KKY_1387 or KKY_3186

4. pyruvate:thiamin diphosphate acetaldehydetransferase (decarboxylating), EC 1.2.4.1, 2.2.1.6, 4.1.1.1
   H(+) + H(+) + pyruvate + Thiamine diphosphate <=> CO(2) + 2-Hydroxyethyl-ThPP  (intracellular)
   Genes: KKY_1383 or KKY_1384 or KKY_3645 or KKY_3646 or KKY_1086 or KKY_1935 or KKY_1936 or KKY_2635 or KKY_3738 or KKY_3796 or KKY_1385 or KKY_1387 or KKY_3186 or MetaCyc_GJXT_1378_MONOMER or MetaCyc_GJXT_1379_MONOMER or MetaCyc_GJXT_1380_MONOMER or MetaCyc_GJXT_3636_MONOMER or MetaCyc_GJXT_3637_MONOMER or MetaCyc_GJXT_3638_MONOMER

5. ATP:oxaloacetate carboxy-lyase (transphosphorylating;phosphoenolpyruvate-forming), EC 4.1.1.49
   CO(2) + ADP + phosphoenolpyruvate <=> ATP + oxaloacetate  (intracellular)
   Genes: KKY_3513 or MetaCyc_GJXT_3506_MONOMER

6. (S)-malate:NAD+ oxidoreductase, EC 1.1.1.299, 1.1.1.37, 1.1.1.38
   H(+) + NADH(2-) + oxaloacetate <=> NAD(+) + (S)-malate  (intracellular)
   Genes: KKY_3192

7. (S)-malate hydro-lyase (fumarate-forming), EC 4.2.1.2
   H2O + fumarate(2-) <=> (S)-malate  (intracellular)
   Genes: KKY_3044 or MetaCyc_GJXT_3039_MONOMER

8. (S)-Malate:NADP+ oxidoreductase(oxaloacetate-decarboxylating), EC 1.1.1.38, 1.1.1.39, 1.1.1.40, 4.1.1.3
   CO(2) + pyruvate + NADPH <=> NADP(+) + (S)-malate  (intracellular)
   Genes: KKY_1579 or MetaCyc_GJXT_3185_MONOMER

9. acetyl-CoA:glyoxylate C-acetyltransferase (thioester-hydrolysing, carboxymethyl-forming), EC 2.3.3.9, 4.1.3.2
   H2O + acetyl-CoA(4-) + glyoxylate <=> H(+) + CoA + (S)-malate  (intracellular)
   Genes: KKY_2232 or MetaCyc_GJXT_2227_MONOMER

10. (S)-malate:NAD+ oxidoreductase (decarboxylating), EC 1.1.1.38, 1.1.1.39, 1.1.1.40, 4.1.1.3
   NAD(+) + (S)-malate <=> NADH(2-) + CO(2) + pyruvate  (intracellular)
   Genes: KKY_1579 or MetaCyc_GJXT_3185_MONOMER

11. pyruvate:ferredoxin 2-oxidoreductase (CoA-acetylating), EC 1.2.7.-, 1.2.7.1
   H(+) + CO(2) + reduced ferredoxin + acetyl-CoA(4-) <=> CoA + oxidized ferredoxin + pyruvate  (intracellular)
   Genes: KKY_1383 or KKY_1384 or KKY_1385 or KKY_1387 or KKY_3186 or KKY_3645 or KKY_3646

12. ATP:pyruvate 2-O-phosphotransferase, EC 2.7.1.40
   pyruvate + ATP <=> H(+) + ADP + phosphoenolpyruvate  (intracellular)
   Genes: KKY_2516 or KKY_1038 or MetaCyc_GJXT_2511_MONOMER

13. ATP:pyruvate,phosphate phosphotransferase, EC 2.7.9.1
   pyruvate + ATP + phosphate <=> H(+) + diphosphate(3-) + AMP + phosphoenolpyruvate  (intracellular)
   Genes: KKY_556 or MetaCyc_GJXT_555_MONOMER

14. NTP:pyruvate O2-phosphotransferase, EC 2.7.1.40
   pyruvate + ribonucleoside triphosphate <=> ribonucleoside diphosphate + phosphoenolpyruvate  (intracellular)
   Genes: KKY_2516

15. phosphate:oxaloacetate carboxy-lyase (adding phosphate;phosphoenolpyruvate-forming), EC 4.1.1.31
   H(+) + oxaloacetate + phosphate <=> CO(2) + H2O + phosphoenolpyruvate  (intracellular)
   Genes: KKY_3513

16. GTP:oxaloacetate carboxy-lyase (adding GTP;phosphoenolpyruvate-forming), EC 4.1.1.32
   H(+) + oxaloacetate + GTP <=> CO(2) + GDP(2-) + phosphoenolpyruvate  (intracellular)
   Genes: KKY_3513

17. ITP:oxaloacetate carboxy-lyase (adding ITP; phosphoenolpyruvate-forming), EC 4.1.1.32, 4.1.1.49
   H(+) + CO(2) + phosphoenolpyruvate + IDP <=> ITP(3-) + oxaloacetate  (intracellular)
   Genes: KKY_3513

18. Pyruvate:carbon-dioxide ligase (ADP-forming), EC 6.4.1.1
   pyruvate + ATP + bicarbonate <=> H(+) + oxaloacetate + ADP + phosphate  (intracellular)
   Genes: KKY_3055

19. (S)-Lactate:oxaloacetate oxidoreductase, EC 1.1.99.7
   pyruvate + (S)-malate <=> (S)-lactate + oxaloacetate  (intracellular)
   Genes: KKY_901

20. (S)-Lactate:ferricytochrome-c 2-oxidoreductase, EC 1.1.2.3
   2 H(+) + pyruvate + 2 ferrocytochrome c <=> (S)-lactate + 2 ferricytochrome c  (intracellular)
   Genes: KKY_901

21. (S)-Lactate:NAD+ oxidoreductase, EC 1.1.1.27
   H(+) + NADH(2-) + pyruvate <=> (S)-lactate + NAD(+)  (intracellular)
   Genes: KKY_901 or MetaCyc_GJXT_900_MONOMER

22. (S)-lactaldehyde:NAD+ oxidoreductase, EC 1.2.1.-, 1.2.1.21, 1.2.1.22
   H2O + (S)-lactaldehyde + NAD(+) <=> 2 H(+) + NADH(2-) + (S)-lactate  (intracellular)

23. Acetaldehyde:NAD+ oxidoreductase, EC 1.17.1.4, 1.2.1.18, 1.2.1.19, 1.2.1.21, 1.2.1.22, 1.2.1.24, 1.2.1.28, 1.2.1.3, 1.2.1.31, 1.2.1.32, 1.2.1.36, 1.2.1.39, 1.2.1.41, 1.2.1.46, 1.2.1.47, 1.2.1.48, 1.2.1.5, 1.2.1.69, 1.2.1.8, 1.5.1.12
   H2O + acetaldehyde + NAD(+) <=> 2 H(+) + NADH(2-) + acetate  (intracellular)
   Genes: KKY_2530 or KKY_26 or KKY_3793 or MetaCyc_GJXT_26_MONOMER or MetaCyc_GJXT_2525_MONOMER or MetaCyc_GJXT_2631_MONOMER or MetaCyc_GJXT_3829_MONOMER

24. ATP:acetate adenylyltransferase, EC 6.2.1.1
   H(+) + acetate + ATP <=> diphosphate(3-) + acetyl AMP  (intracellular)
   Genes: KKY_1911

25. acetyl adenylate:CoA acetyltransferase, EC 6.2.1.1
   H(+) + AMP + acetyl-CoA(4-) <=> CoA + acetyl AMP  (intracellular)
   Genes: KKY_1911

26. Acetaldehyde:NADP+ oxidoreductase, EC 1.2.1.3, 1.2.1.4, 1.2.1.5
   H2O + NADP(+) + acetaldehyde <=> 2 H(+) + acetate + NADPH  (intracellular)
   Genes: KKY_2530 or KKY_26 or KKY_3793

27. Acetate:CoA ligase (ADP-forming), EC 6.2.1.13
   CoA + acetate + ATP <=> acetyl-CoA(4-) + ADP + phosphate  (intracellular)
   Genes: KKY_1911

28. acetyl-CoA:3-methyl-2-oxobutanoate C-acetyltransferase (thioester-hydrolysing, carboxymethyl-forming), EC 2.3.3.13, 4.1.3.12
   H2O + acetyl-CoA(4-) + 3-methyl-2-oxobutanoate <=> H(+) + CoA + (2S)-2-isopropylmalate(2-)  (intracellular)
   Genes: KKY_1921 or KKY_893 or MetaCyc_GJXT_1916_MONOMER

29. Acetyl-CoA:carbon-dioxide ligase (ADP-forming), EC 6.4.1.2
   H(+) + malonyl-CoA(5-) + ADP + phosphate <=> acetyl-CoA(4-) + ATP + bicarbonate  (intracellular)
   Genes: KKY_1553 or KKY_1554 or KKY_2915 or KKY_3497

30. Acetyl-CoA:formate C-acetyltransferase, EC 1.97.1.4, 2.3.1.54
   CoA + pyruvate <=> acetyl-CoA(4-) + formate  (intracellular)
   Genes: KKY_1383 or KKY_1384 or KKY_1385 or KKY_1387 or KKY_3186 or KKY_3645 or KKY_3646

31. acetyl-CoA:phosphate acetyltransferase, EC 2.3.1.8
   CoA + acetyl phosphate(2-) <=> acetyl-CoA(4-) + phosphate  (intracellular)
   Genes: MetaCyc_GJXT_1574_MONOMER

32. acetaldehyde:NAD+ oxidoreductase (CoA-acetylating), EC 1.2.1.10
   H(+) + NADH(2-) + acetyl-CoA(4-) <=> CoA + acetaldehyde + NAD(+)  (intracellular)
   Genes: MetaCyc_GJXT_26_MONOMER or MetaCyc_GJXT_2525_MONOMER or MetaCyc_GJXT_2631_MONOMER or MetaCyc_GJXT_3829_MONOMER

33. enzyme N6-(dihydrolipoyl)lysine:NAD+ oxidoreductase, EC 1.8.1.4
   H(+) + NADH(2-) + Enzyme N6-(lipoyl)lysine <=> dihydrolipoylprotein + NAD(+)  (intracellular)
   Genes: KKY_1387 or KKY_3186 or KKY_3188 or KKY_3189 or KKY_1077 or KKY_1078 or KKY_1079 or KKY_1383 or KKY_1384 or KKY_1385 or KKY_3645 or KKY_3646

34. (R)-Lactate:NAD+ oxidoreductase, EC 1.1.1.28
   H(+) + NADH(2-) + pyruvate <=> (R)-lactate + NAD(+)  (intracellular)
   Genes: KKY_249 or MetaCyc_GJXT_248_MONOMER

35. (R)-S-Lactoylglutathione hydrolase, EC 3.1.2.6
   H(+) + (R)-lactate + glutathione <=> (R)-S-lactoylglutathionate(1-) + H2O  (intracellular)
   Genes: KKY_2962 or MetaCyc_GJXT_2957_MONOMER

36. (R)-S-Lactoylglutathione methylglyoxal-lyase (isomerizing), EC 4.4.1.5
   methylglyoxal + glutathione <=> (R)-S-lactoylglutathionate(1-)  (intracellular)
   Genes: KKY_1176 or MetaCyc_GJXT_1173_MONOMER

37. (R)-Lactaldehyde:NAD+ oxidoreductase, EC 1.1.1.21, 1.1.1.78, 1.1.1.79
   H(+) + NADH(2-) + methylglyoxal <=> NAD(+) + (R)-lactaldehyde  (intracellular)
   Genes: KKY_3777 or KKY_46

38. ATP:acetate phosphotransferase, EC 2.7.2.1, 2.7.2.15
   acetyl phosphate(2-) + ADP <=> acetate + ATP  (intracellular)

39. oxaloacetate carboxy-lyase (pyruvate-forming), EC 1.1.1.38, 1.1.1.40, 4.1.1.-, 4.1.1.3
   H(+) + oxaloacetate <=> CO(2) + pyruvate  (intracellular)
   Genes: KKY_3055 or MetaCyc_GJXT_3050_MONOMER

40. ATP:pyruvate,water phosphotransferase, EC 2.7.9.2
   H2O + pyruvate + ATP <=> 2 H(+) + AMP + phosphoenolpyruvate + phosphate  (intracellular)
   Genes: KKY_2516

41. (S)-malate:NADP+ oxidoreductase, EC 1.1.1.299, 1.1.1.82
   H(+) + oxaloacetate + NADPH <=> NADP(+) + (S)-malate  (intracellular)
   Genes: KKY_3192 or MetaCyc_GJXT_3185_MONOMER

42. Succinate:ubiquinone oxidoreductase, EC 1.3.5.1
   succinate(2-) + Ubiquinone <=> Ubiquinol + fumarate(2-)  (intracellular)
   Genes: KKY_3198 or KKY_3199 or KKY_3200 or KKY_3201

Subsystem: Pyruvate metabolism